Starch and sucrose metabolism in Spirosoma linguale
Subsystem of 108.0 (lanl/friendlyNets), a genome-scale metabolic model of Spirosoma linguale. It holds 11 reactions and 20 genes.
The model file names no subsystems; reactions are grouped by the subsystem or pathway that their identifiers have in BiGG, VMH, KEGG or MetaCyc, so a group may be only a fragment of its pathway.

1. maltose glucohydrolase, EC 3.2.1.20
   Maltose + H2O → 2 D-Glucose  (cytosol)
   Genes: ADB39574.1 or ADB38488.1 or ADB41691.1

2. Amylomaltase (maltotetraose), EC 2.4.1.25, 2.4.1.8, 3.2.1.20
   Maltose + Maltotetraose ⇌ D-Glucose + Maltopentaose  (cytosol)
   Genes: ADB41251.1 or ADB41096.1

3. alpha,alpha-Trehalose:orthophosphate beta-D-glucosyltransferase, EC 2.4.1.64
   Phosphate + TRHL ⇌ beta-D-Glucose 1-phosphate + D-Glucose  (cytosol)
   Genes: ADB37792.1

4. Maltose:phosphate 1-beta-D-glucosyltransferase, EC 2.4.1.8
   Phosphate + Maltose ⇌ D-Glucose + beta-D-Glucose 1-phosphate  (cytosol)
   Genes: ADB37792.1 or ADB39558.1

5. Amylomaltase (maltopentaose), EC 2.4.1.25, 2.4.1.8, 3.2.1.20
   Maltose + Maltopentaose ⇌ Maltohexaose + D-Glucose  (cytosol)
   Genes: ADB41251.1 or ADB41096.1

6. Amylomaltase (maltotriose), EC 2.4.1.25, 2.4.1.8, 3.2.1.20
   Amylotriose + Maltose ⇌ D-Glucose + Maltotetraose  (cytosol)
   Genes: ADB41251.1 or ADB41096.1

7. alpha,alpha-Trehalose glucohydrolase, EC 3.2.1.28
   H2O + TRHL ⇌ 2 D-Glucose  (cytosol)
   Genes: ADB40991.1 or ADB42010.1

8. beta-D-Glucose 1-phosphate 1,6-phosphomutase, EC 5.4.2.6
   beta-D-Glucose 1-phosphate ⇌ beta-D-Glucose 6-phosphate  (cytosol)
   Genes: ADB36874.1 or ADB36206.1 or ADB36332.1 or ADB38890.1

9. Maltose alpha-D-glucosylmutase, EC 5.4.99.16
   Maltose ⇌ TRHL  (cytosol)
   Genes: ADB36411.1 or ADB40769.1 or ADB36463.1 or ADB39125.1

10. Trehalose-6-phosphate phosphohydrolase, EC 3.1.3.12
   Trehalose 6-phosphate + H2O → Phosphate + TRHL  (cytosol)
   Genes: ADB40770.1

11. cellobiose glucohydrolase, EC 3.2.1.21, 3.2.1.74
   CELB + H2O → 2 D-Glucose  (cytosol)
   Genes: ADB37940.1 or ADB37308.1